Cardiolipin Biosynthesis CL(i-13:0/18:2(9Z,11Z)/i-19:0/i-16:0) (SMP0055182, PW056090)

Organism: Homo sapiens
Category: Disease

Summary:
Cardiolipin (CL) is an important component of the inner mitochondrial membrane where it constitutes about 20% of the total lipid composition. It is essential for the optimal function of numerous enzymes that are involved in mitochondrial energy metabolism. (Wikipedia) Cardiolipin biosynthesis occurs mainly in the mitochondria, but there also exists an alternative synthesis route for CDP-diacylglycerol that takes place in the endoplasmic reticulum. This second route may supplement this pathway. All membrane-localized enzymes are coloured dark green in the image. First, dihydroxyacetone phosphate (or glycerone phosphate) from glycolysis is used by the cytosolic enzyme glycerol-3-phosphate dehydrogenase [NAD(+)] to synthesize sn-glycerol 3-phosphate. Second, the mitochondrial outer membrane enzyme glycerol-3-phosphate acyltransferase esterifies an acyl-group to the sn-1 position of sn-glycerol 3-phosphate to form 1-acyl-sn-glycerol 3-phosphate (lysophosphatidic acid or LPA). Third, the enzyme 1-acyl-sn-glycerol-3-phosphate acyltransferase converts LPA into phosphatidic acid (PA or 1,2-diacyl-sn-glycerol 3-phosphate) by esterifying an acyl-group to the sn-2 position of the glycerol backbone. PA is then transferred to the inner mitochondrial membrane to continue cardiolipin synthesis. Fourth, magnesium-dependent phosphatidate cytidylyltransferase catalyzes the conversion of PA into CDP-diacylglycerol. Fifth, CDP-diacylglycerol--glycerol-3-phosphate 3-phosphatidyltransferase synthesizes phosphatidylglycerophosphate (PGP). Sixth, phosphatidylglycerophosphatase and protein-tyrosine phosphatase dephosphorylates PGP to form phosphatidylglycerol (PG). Last, cardiolipin synthase catalyzes the synthesis of cardiolipin by transferring a phosphatidyl group from a second CDP-diacylglycerol to PG. It requires a divalent metal cation cofactor. Newly synthesized cardiolipins undergo remodeling, a process carried out by the enzyme tafazzin. A mutated tafazzin gene disrupts this post-synthetic remodeling and causes Barth syndrome (BTHS), an X-linked human disease (PMID: 16973164). BTHS patients seem to lack acyl specificity and consequently, many potential cardiolipin species can exist (PMID: 16226238).

Steps:
1. NADH + Dihydroxyacetone phosphate + Hydrogen Ion => NAD + Glycerol 3-phosphate; enzyme: Glycerol-3-phosphate dehydrogenase [NAD(+)], cytoplasmic (GPD1)
2. Isotridecanoyl-CoA + Glycerol 3-phosphate => Coenzyme A + LPA(i-13:0/0:0); enzyme: Glycerol-3-phosphate acyltransferase 1, mitochondrial (GPAM)
3. LPA(i-13:0/0:0) + (9Z,11Z)-Octadecadienoyl-CoA => PA(i-13:0/18:2(9Z,11Z)) + Coenzyme A; enzyme: 1-acyl-sn-glycerol-3-phosphate acyltransferase epsilon (AGPAT5)
4. PA(i-13:0/18:2(9Z,11Z)) + Cytidine triphosphate => CDP-DG(i-13:0/18:2(9Z,11Z)) + Pyrophosphate; enzyme: Phosphatidate cytidylyltransferase 2 (CDS2); EC 2.7.7.41
5. CDP-DG(i-13:0/18:2(9Z,11Z)) + Glycerol 3-phosphate => Cytidine monophosphate + PGP(i-13:0/18:2(9Z,11Z)); enzyme: CDP-diacylglycerol--glycerol-3-phosphate 3-phosphatidyltransferase, mitochondrial (PGS1); EC 2.7.8.5
6. Water + PGP(i-13:0/18:2(9Z,11Z)) => PG(i-13:0/18:2(9Z,11Z)) + Phosphate; enzyme: Phosphatidylglycerophosphatase and protein-tyrosine phosphatase 1 (PTPMT1)
7. CDP-DG(i-19:0/i-16:0) + PG(i-13:0/18:2(9Z,11Z)) => Cytidine monophosphate + CL(i-13:0/18:2(9Z,11Z)/i-19:0/i-16:0); enzyme: Cardiolipin synthase (CRLS1)

Linked pathways:
Glycolysis via Dihydroxyacetone phosphate

Proteins:
Phosphatidate cytidylyltransferase 2 (CDS2, O95674); Cardiolipin synthase (CRLS1, Q9UJA2); CDP-diacylglycerol--glycerol-3-phosphate 3-phosphatidyltransferase, mitochondrial (PGS1, Q32NB8); Glycerol-3-phosphate acyltransferase 1, mitochondrial (GPAM, Q9HCL2); Glycerol-3-phosphate dehydrogenase [NAD(+)], cytoplasmic (GPD1, P21695); Phosphatidylglycerophosphatase and protein-tyrosine phosphatase 1 (PTPMT1, Q8WUK0); 1-acyl-sn-glycerol-3-phosphate acyltransferase epsilon (AGPAT5, Q9NUQ2)

Metabolites:
(9Z,11Z)-Octadecadienoyl-CoA; CDP-DG(i-13:0/18:2(9Z,11Z)); CDP-DG(i-19:0/i-16:0); CL(i-13:0/18:2(9Z,11Z)/i-19:0/i-16:0); Coenzyme A; Cytidine monophosphate; Cytidine triphosphate; Dihydroxyacetone phosphate; Glycerol 3-phosphate; Hydrogen Ion; Isotridecanoyl-CoA; LPA(i-13:0/0:0); NAD; NADH; PA(i-13:0/18:2(9Z,11Z)); PG(i-13:0/18:2(9Z,11Z)); PGP(i-13:0/18:2(9Z,11Z)); Phosphate; Pyrophosphate; Water

References:
PMID 16678169, PMID 21173190, PMID 22409430, PMID 18238778, PMID 16460752, PMID 24549054, PMID 7772607, PMID 14702039, PMID 17974005